Pyrimidine synthesis in Ruminococcus bicirculans 80/3
Subsystem of AGORA 1.03 Ruminococcus bicirculans 80/3, a genome-scale metabolic model of Ruminococcus bicirculans 80/3. It holds 15 reactions and 18 genes.

1. Carbamoyl-Phosphate Synthase (Glutamine-Hydrolysing) (CBPS), EC 6.3.5.5
   2 ATP + L-glutamine + H2O + Bicarbonate → 2 ADP + Carbamoyl phosphate + L-glutamate(1-) + 2 H+ + phosphate  (cytosol)
   Genes: 1160721.6.peg.1977 and 1160721.6.peg.1978

2. aspartate carbamoyltransferase (ASPCT), EC 2.1.3.2
   L-aspartate(1-) + Carbamoyl phosphate → N-Carbamoyl-L-aspartate + H+ + phosphate  (cytosol)
   Genes: 1160721.6.peg.2148

3. Dihydroorotase (DHORTS), EC 3.5.2.3
   (S)-dihydroorotate + H2O ⇌ N-Carbamoyl-L-aspartate + H+  (cytosol)
   Genes: 1160721.6.peg.637

4. CTP Synthase (Glutamine) (CTPS2), EC 6.3.4.2
   ATP + L-glutamine + H2O + UTP → ADP + CTP + L-glutamate(1-) + 2 H+ + phosphate  (cytosol)
   Genes: 1160721.6.peg.2159

5. dihydoorotic acid dehydrogenase (quinone8) (DHORD2)
   (S)-dihydroorotate + Ubiquinone-8 → Orotate + Ubiquinol-8  (cytosol)
   Genes: 1160721.6.peg.633 and (1160721.6.peg.995 or 1160721.6.peg.634)

6. Orotidine-5-phosphate pyrophosphate phosphoribosyltransferase (OROTPT)
   Orotate + 5-Phospho-alpha-D-ribose 1-diphosphate → Orotidine 5-phosphate + Diphosphate  (cytosol)
   Genes: 1160721.6.peg.2102

7. Orotidine-5-Phosphate Decarboxylase (OMPDC), EC 4.1.1.23
   H+ + Orotidine 5-phosphate → CO2 + UMP  (cytosol)
   Genes: 1160721.6.peg.636

8. dihydroorotic acid (menaquinone-8) (DHORD5)
   (S)-dihydroorotate + Menaquinone 8 → Menaquinol 8 + Orotate  (cytosol)
   Genes: 1160721.6.peg.633 and (1160721.6.peg.995 or 1160721.6.peg.634)

9. Fumarate dependent DHORD (DHORDfum), EC 1.3.98.1
   (S)-dihydroorotate + Fumarate → Orotate + Succinate  (cytosol)

10. (S)-Dihydroorotateoxygen oxidoreductase (DHORDi), EC 1.3.99.11
   (S)-dihydroorotate + O2 → Hydrogen peroxide + Orotate  (cytosol)
   Genes: 1160721.6.peg.633 and (1160721.6.peg.995 or 1160721.6.peg.634)

11. Uridine Kinase (ATP:Uridine) (URIK1), EC 2.7.1.213, 2.7.1.48
   ATP + Uridine → ADP + H+ + UMP  (cytosol)
   Genes: 1160721.6.peg.783

12. uridine kinase (GTP:Uridine) (URIK2), EC 2.7.1.48
   GTP + Uridine → GDP + H+ + UMP  (cytosol)
   Genes: 1160721.6.peg.783

13. Urik3 (URIK3), EC 2.7.1.48
   ITP(3-) + Uridine → H+ + IDP(3-) + UMP  (cytosol)
   Genes: 1160721.6.peg.783

14. uridine kinase (dTTP:Uridine) (URIK9)
   dTTP + Uridine → dTDP + H+ + UMP  (cytosol)

15. yUMP synthetase (YUMPS)
   alpha-D-Ribose 5-phosphate + uracil ⇌ H2O + Pseudouridine 5-phosphate  (cytosol)
   Genes: (1160721.6.peg.2562 and 1160721.6.peg.62) or unknown genes and (1160721.6.peg.2026 or 1160721.6.peg.478) and 1160721.6.peg.1859 and 1160721.6.peg.1110 and 1160721.6.peg.1018)

Genes: 1160721.6.peg.2148, 1160721.6.peg.1977, 1160721.6.peg.1978, 1160721.6.peg.2159, 1160721.6.peg.633, 1160721.6.peg.995, 1160721.6.peg.634, 1160721.6.peg.637, 1160721.6.peg.636, 1160721.6.peg.2102, 1160721.6.peg.783, 1160721.6.peg.2562, 1160721.6.peg.62, 1160721.6.peg.2026, 1160721.6.peg.478, 1160721.6.peg.1859, 1160721.6.peg.1110, 1160721.6.peg.1018